L-aspartate degradation II (aerobic) in an organism or community that the file does not name
Subsystem of filtered-Reactions.tbl (DriesClose/Validation-PaRMMoSaHN), a genome-scale metabolic model of an organism or community that the file does not name. It holds 3 reactions and 1 gene.

1. L-Glutamate:ammonia ligase (ADP-forming), EC 6.3.1.2
   ATP + L-Glutamate + NH3 -> Phosphate + H+ + ADP + L-Glutamine  (cytosol)
   Genes: EABAIN_12095

2. glutamine synthetase, putative, EC 6.3.1.2
   ATP + NH3 + Undecaprenyl-diphospho-N-acetylmuramoyl-(N-acetylglucosamine)-L-alanyl-D-glutamyl-L-lysyl-D-alanyl-D-alanine -> Phosphate + H+ + ADP + Undecaprenyl-diphospho-N-acetylmuramoyl-(N-acetylglucosamine)-L-alanyl-D-glutaminyl-L-lysyl-D-alanyl-D-alanine  (cytosol)
   Genes: EABAIN_12095

3. glutamine synthetase, putative, EC 6.3.1.2
   ATP + NH3 + Undecaprenyl-diphospho-N-acetylmuramoyl--N-acetylglucosamine-L-ala-D-glu-meso-2-6-diaminopimeloyl-D-ala-D-ala -> Phosphate + H+ + ADP + Undecaprenyl-diphospho-N-acetylmuramoyl-(N-acetylglucosamine)-L-alanyl-D-glutaminyl-meso-2,6-diaminopimeloyl-D-alanyl-D-alanine  (cytosol)
   Genes: EABAIN_12095